One subsystem of 2702.489 (emmamglass/bacterialvaginosis_interactions), a genome-scale metabolic model of Gardnerella vaginalis: 5 reactions and 4 genes.
The model file names no subsystems; reactions are grouped by the subsystem or pathway that their identifiers have in BiGG, VMH, KEGG or MetaCyc, so a group may be only a fragment of its pathway.
The model names genes by KEGG entries, such as clt:CM240_0372. These are probably homologs, not this organism's own genes.

- 5-Amino-6--5-phosphoribitylaminouracil + H2O -> 4--1-D-Ribitylamino-5-aminouracil + Phosphate in the cytosol. 5-amino-6-(5-phosphoribitylamino)uracil phosphatase (EC 3.1.3.-, 3.1.3.104), encoded by clt:CM240_0372.
- FAD + H2O -> FMN + AMP + 2 H+ in the cytosol. FAD nucleotidohydrolase (EC 3.6.1.18, 3.6.1.9), no gene assigned.
- Riboflavin + ATP <-> ADP + FMN in the cytosol. ATP:riboflavin 5'-phosphotransferase (EC 2.7.1.26), encoded by sbr:SY1_23010 or pra:PALO_10240 or gvg:HMPREF0421_20346.
- ATP + FMN -> FAD + PPi in the cytosol. ATP:FMN adenylyltransferase (EC 2.7.7.2), encoded by sbr:SY1_23010 or gvg:HMPREF0421_20346.
- H2O + FMN -> Phosphate + H+ + Riboflavin in the cytosol. Fmn Hydrolase (EC 3.1.3.-, 3.1.3.102, 3.1.3.2), encoded by pra:PALO_10240.

Subsystem: Riboflavin metabolism